bg11-EX_photon_e478.046-treatment_4h_36Context_Model (extrevaro/e-merlin): Transport, Inner Membrane
Organism: an organism or community that the file does not name
14 reactions and 34 genes.
The model file names no subsystems; reactions are grouped by the subsystem or pathway that their identifiers have in BiGG, VMH, KEGG or MetaCyc, so a group may be only a fragment of its pathway.

1. Bicarbonate transport (Na/HCO3 cotransport periplasme) (H2CO3_NAt_syn)
   Sodium [periplasm] + Bicarbonate [periplasm] => Bicarbonate [cytosol] + Sodium [cytosol]
   Genes: SGL_RS09335 or SGL_RS15100

2. D-glucose transport in via proton symport (periplasm) (GLCt2pp)
   H+ [periplasm] + D-Glucose [periplasm] <=> D-Glucose [cytosol] + H+ [cytosol]
   Genes: SGL_RS13045

3. Na+/glutamate symport (periplasm) (GLUt4pp)
   L-Glutamate [periplasm] + Sodium [periplasm] => L-Glutamate [cytosol] + Sodium [cytosol]
   Genes: SGL_RS05620 or (SGL_RS10905 and SGL_RS10910 and SGL_RS10915)

4. L-glutamate transport via proton symport, reversible (periplasm) (GLUt2rpp)
   H+ [periplasm] + L-Glutamate [periplasm] => H+ [cytosol] + L-Glutamate [cytosol]
   Genes: SGL_RS10905 and SGL_RS10910 and SGL_RS10915

5. L-arginine transport via ABC system (periplasm) (ARGabcpp), EC 3.6.3.21
   H2O [cytosol] + ATP C10H12N5O13P3 [cytosol] + L-Arginine [periplasm] => ADP C10H12N5O10P2 [cytosol] + H+ [cytosol] + Phosphate [cytosol] + L-Arginine [cytosol]
   Genes: SGL_RS07090 and SGL_RS08035

6. Bicarbonate transport via ABC system (periplasm) (BCT1_syn)
   H2O [cytosol] + ATP C10H12N5O13P3 [cytosol] + Bicarbonate [periplasm] => ADP C10H12N5O10P2 [cytosol] + H+ [cytosol] + Bicarbonate [cytosol] + Phosphate [cytosol]
   Genes: SGL_RS16565 and SGL_RS16570 and SGL_RS16580 and SGL_RS16585

7. L-lysine transport via ABC system (periplasm) (LYSabcpp), EC 3.6.3.21
   H2O [cytosol] + ATP C10H12N5O13P3 [cytosol] + L-Lysine [periplasm] => ADP C10H12N5O10P2 [cytosol] + H+ [cytosol] + Phosphate [cytosol] + L-Lysine [cytosol]
   Genes: SGL_RS07090 and SGL_RS08035

8. L-glutamine transport via ABC system (periplasm) (GLNabcpp), EC 3.6.3.21
   H2O [cytosol] + ATP C10H12N5O13P3 [cytosol] + L-Glutamine [periplasm] => ADP C10H12N5O10P2 [cytosol] + H+ [cytosol] + Phosphate [cytosol] + L-Glutamine [cytosol]
   Genes: SGL_RS07090 and SGL_RS08035

9. Copper transport via ABC system (periplasm) (CUabcpp), EC 3.6.3.4
   H2O [cytosol] + ATP C10H12N5O13P3 [cytosol] + Copper [periplasm] => ADP C10H12N5O10P2 [cytosol] + H+ [cytosol] + Phosphate [cytosol] + Copper [cytosol]
   Genes: SGL_RS05435 or SGL_RS12475

10. Nitrate transport via ABC system (periplasm) (NO3abcpp), EC 3.6.3.26
   H2O [cytosol] + ATP C10H12N5O13P3 [cytosol] + Nitrate [periplasm] => ADP C10H12N5O10P2 [cytosol] + H+ [cytosol] + Phosphate [cytosol] + Nitrate [cytosol]
   Genes: (SGL_RS05565 and SGL_RS05570 and SGL_RS06585 and SGL_RS06595) or (SGL_RS05565 and SGL_RS06585 and SGL_RS06590 and SGL_RS06595) or (SGL_RS05570 and SGL_RS06580 and SGL_RS06585 and SGL_RS06595) or (SGL_RS06580 and SGL_RS06585 and SGL_RS06590 and SGL_RS06595) or (SGL_RS05565 and SGL_RS05570 and SGL_RS05575 and SGL_RS06585 and SGL_RS15515) or (SGL_RS05565 and SGL_RS05575 and SGL_RS06585 and SGL_RS06590 and SGL_RS15515) or (SGL_RS05570 and SGL_RS05575 and SGL_RS06580 and SGL_RS06585 and SGL_RS15515) or (SGL_RS05575 and SGL_RS06580 and SGL_RS06585 and SGL_RS06590 and SGL_RS15515)

11. Hydrogen transport diffusion (periplasm) (H2tpp)
   Hydrogen [periplasm] <=> Hydrogen [cytosol]
   Genes: SGL_RS09725 and SGL_RS09740 and SGL_RS09745 and SGL_RS09755 and SGL_RS09760

12. Manganese (Mn+2) transport in via proton symport (periplasm) (MNt2pp)
   H+ [periplasm] + Manganese [periplasm] => H+ [cytosol] + Manganese [cytosol]
   Genes: SGL_RS08810 and SGL_RS08815 and SGL_RS08820

13. H2O transport via diffusion (periplasm) (H2Otpp)
   H2O [periplasm] <=> H2O [cytosol]
   Genes: SGL_RS08525

14. Calcium transport via ABC system (periplasm) (CA2abcpp), EC 3.6.3, 3.6.3.8
   H2O [cytosol] + ATP C10H12N5O13P3 [cytosol] + Calcium [periplasm] => ADP C10H12N5O10P2 [cytosol] + H+ [cytosol] + Phosphate [cytosol] + Calcium [cytosol]
   Genes: SGL_RS08700 or SGL_RS16270